SRR9274669.asm1 (Gibbons-Lab/2021_microbiome_course_data): Citric Acid Cycle
Organism: an organism or community that the file does not name
16 reactions and 21 genes.
The model file names no subsystems; reactions are grouped by the subsystem or pathway that their identifiers have in BiGG, VMH, KEGG or MetaCyc, so a group may be only a fragment of its pathway.

- Coenzyme A + S Succinyldihydrolipoamide => Dihydrolipoamide + Succinyl-CoA in the cytosol. Oxoglutarate dehydrogenase (dihydrolipoamide S-succinyltransferase) (EC 2.3.1.61), encoded by k141_257_3.
- ATP + Coenzyme A + Succinate <=> ADP + Phosphate + Succinyl-CoA in the cytosol. Succinyl-CoA synthetase (ADP-forming) (EC 6.2.1.5), encoded by k141_209_15 or (k141_63_131 and k141_63_132).
- Flavin adenine dinucleotide reduced + Fumarate => Flavin adenine dinucleotide oxidized + Succinate in the cytosol. FRD (EC 1.3.5.1), encoded by k141_209_20.
- Fumarate + Menaquinol 8 => Menaquinone 8 + Succinate in the cytosol. Fumarate reductase, encoded by k141_209_20.
- 2-Demethylmenaquinol 8 + Fumarate => 2-Demethylmenaquinone 8 + Succinate in the cytosol. Fumarate reductase (EC 1.3.99.1), encoded by k141_209_20.
- Fumarate + H2O <=> L-Malate in the cytosol. Fumarase (EC 4.2.1.2), encoded by k141_262_103 or k141_78_9.
- L-Malate + Nicotinamide adenine dinucleotide <=> H+ + Nicotinamide adenine dinucleotide - reduced + Oxaloacetate in the cytosol. Malate dehydrogenase (EC 1.1.1.299, 1.1.1.37), encoded by k141_101_67.
- Acetyl-CoA + H2O + Oxaloacetate => Citrate + Coenzyme A + H+ in the cytosol. Citrate synthase (EC 2.3.3.1, 2.3.3.16, 2.3.3.3), encoded by k141_186_21.
- Citrate <=> Isocitrate in the cytosol. Aconitate hydratase (EC 4.2.1.3), encoded by k141_186_19 or (k141_249_3 and k141_249_4).
- Cis-Aconitate + H2O <=> Isocitrate in the cytosol. Aconitase (half-reaction B, Isocitrate hydro-lyase) (EC 4.2.1.3), encoded by k141_186_19.
- Isocitrate + Nicotinamide adenine dinucleotide phosphate <=> 2-Oxoglutarate + CO2 + Nicotinamide adenine dinucleotide phosphate - reduced in the cytosol. Isocitrate dehydrogenase (NADP) (EC 1.1.1.42), encoded by k141_186_20.
- 2-Oxoglutarate + Coenzyme A + Nicotinamide adenine dinucleotide => CO2 + Nicotinamide adenine dinucleotide - reduced + Succinyl-CoA in the cytosol. 2-Oxogluterate dehydrogenase (EC 1.2.1.52, 1.2.4.2, 1.8.1.4, 2.3.1.61), encoded by k141_114_2 or k141_209_18 or (k141_209_18 and k141_257_3) or (k141_209_18 and k141_257_5).
- 2-Oxoglutarate + Coenzyme A + 2 Oxidized ferredoxin => CO2 + 2 Reduced ferredoxin + H+ + Succinyl-CoA in the cytosol. MNXR84838, encoded by k141_116_67 and k141_116_68.
- 2-Oxoglutarate + H+ => CO2 + Succinic semialdehyde in the cytosol. 2 oxoglutarate decarboxylase (EC 4.1.1.71), encoded by k141_249_35 or k141_64_29.
- Citrate <=> Cis-Aconitate + H2O in the cytosol. Aconitase (half-reaction A, Citrate hydro-lyase) (EC 4.2.1.3), encoded by k141_186_19.
- Flavin adenine dinucleotide reduced + Fumarate => Flavin adenine dinucleotide oxidized + Succinate in the cytosol. Succinate dehydrogenase (EC 1.3.5.1), encoded by k141_209_20 or k141_39_3.